One subsystem of Azotobacter vinelandii CA (jmcamza/biotech-strains-gems), a genome-scale metabolic model of Azotobacter vinelandii CA: 27 reactions and 22 genes.
The model file names no subsystems; reactions are grouped by the subsystem or pathway that their identifiers have in BiGG, VMH, KEGG or MetaCyc, so a group may be only a fragment of its pathway.

1. D-alanine-D-alanine dipeptidase, EC 3.4.13.22
   D-Alanyl-D-alanine + H2O => 2 D-Alanine  (cytosol)
   Genes: ACZ5DL_RS04935

2. Murein D,D-endopeptidase (murein3px4p) (periplasm)
   H2O + Two disacharide linked murein units, tripeptide crosslinked tetrapeptide (A2pm->D-ala) (middle of chain) => Two linked disacharide tetrapeptide and tripeptide murein units (uncrosslinked, middle of chain)  (periplasm)
   Genes: pbpG or dacB

3. Murein lytic transglycosylase (murein4p3p) (periplasm)
   Two linked disacharide tetrapeptide and tripeptide murein units (uncrosslinked, middle of chain) => N-Acetyl-D-glucosamine(anhydrous)N-Acetylmuramyl-tripeptide + N-Acetyl-D-glucosamine(anhydrous)N-Acetylmuramyl-tetrapeptide  (periplasm)
   Genes: mltB or ACZ5DL_RS17045 or ACZ5DL_RS10260 or ACZ5DL_RS09805 or mltF

4. N-Acetyl-D-glucosamine(anhydrous)N-Acetylmuramyl-tripeptide amidase (periplasm)
   N-Acetyl-D-glucosamine(anhydrous)N-Acetylmuramyl-tripeptide + H2O => L-alanine-D-glutamate-meso-2,6-diaminoheptanedioate + N-Acetyl-D-glucosamine(anhydrous)N-Acetylmuramic acid  (periplasm)
   Genes: ACZ5DL_RS20085 or ACZ5DL_RS05980

5. GlcNAc-anhMurNAc transport in via proton symport (periplasm)
   N-Acetyl-D-glucosamine(anhydrous)N-Acetylmuramic acid [periplasm] + H+ [periplasm] => N-Acetyl-D-glucosamine(anhydrous)N-Acetylmuramic acid [cytosol] + H+ [cytosol]
   Genes: ACZ5DL_RS17390

6. N-Acetyl-D-glucosamine(anhydrous)N-Acetylmuramyl beta -1,4-N-acetylglucosaminidase
   N-Acetyl-D-glucosamine(anhydrous)N-Acetylmuramic acid + H2O => N-Acetyl-D-glucosamine + 1,6-anhydrous-N-Acetylmuramate  (cytosol)
   Genes: nagZ

7. N-acetylglucosamine kinase, EC 2.7.1.59
   N-Acetyl-D-glucosamine + ATP => N-Acetyl-D-glucosamine 6-phosphate + ADP + H+  (cytosol)

8. 1,6-anhydrous-N-Acetylmuramate kinase
   1,6-anhydrous-N-Acetylmuramate + ATP + H2O => N-acetylmuramate 6-phosphate + ADP + H+  (cytosol)
   Genes: ACZ5DL_RS01960

9. GlcNAc-anhMurNAc tripeptide transport in via proton symport (periplasm)
   N-Acetyl-D-glucosamine(anhydrous)N-Acetylmuramyl-tripeptide [periplasm] + H+ [periplasm] => N-Acetyl-D-glucosamine(anhydrous)N-Acetylmuramyl-tripeptide [cytosol] + H+ [cytosol]
   Genes: ACZ5DL_RS17390

10. N-Acetyl-D-glucosamine(anhydrous)N-Acetylmuramyl-tripeptide amidase
   N-Acetyl-D-glucosamine(anhydrous)N-Acetylmuramyl-tripeptide + H2O => L-alanine-D-glutamate-meso-2,6-diaminoheptanedioate + N-Acetyl-D-glucosamine(anhydrous)N-Acetylmuramic acid  (cytosol)
   Genes: ampD or ACZ5DL_RS05980

11. UDP-N-acetylmuramate:L-alanyl-gamma-D-glutamyl-meso-diaminopimelate ligase
   L-alanine-D-glutamate-meso-2,6-diaminoheptanedioate + ATP + UDP-N-acetylmuramate => ADP + H+ + Phosphate + UDP-N-acetylmuramoyl-L-alanyl-D-gamma-glutamyl-meso-2,6-diaminopimelate  (cytosol)
   Genes: mpl

12. N-Acetyl-D-glucosamine(anhydrous)N-Acetylmuramyl-tripeptide beta -1,4-N-acetylglucosaminidase
   N-Acetyl-D-glucosamine(anhydrous)N-Acetylmuramyl-tripeptide + H2O => N-Acetyl-D-glucosamine + 1,6-anhydrous-N-Acetylmuramyl-tripeptide  (cytosol)
   Genes: nagZ

13. Anhydrous-N-Acetylmuramyl-tripeptide amidase
   1,6-anhydrous-N-Acetylmuramyl-tripeptide + H2O => L-alanine-D-glutamate-meso-2,6-diaminoheptanedioate + 1,6-anhydrous-N-Acetylmuramate  (cytosol)
   Genes: ampD or ACZ5DL_RS05980

14. GlcNAc-anhMurNAc tetrapeptide transport in via proton symport (periplasm)
   N-Acetyl-D-glucosamine(anhydrous)N-Acetylmuramyl-tetrapeptide [periplasm] + H+ [periplasm] => N-Acetyl-D-glucosamine(anhydrous)N-Acetylmuramyl-tetrapeptide [cytosol] + H+ [cytosol]
   Genes: ACZ5DL_RS17390

15. N-Acetyl-D-glucosamine(anhydrous)N-Acetylmuramyl-tetrapeptide amidase
   N-Acetyl-D-glucosamine(anhydrous)N-Acetylmuramyl-tetrapeptide + H2O => L-alanine-D-glutamate-meso-2,6-diaminoheptanedioate-D-alanine + N-Acetyl-D-glucosamine(anhydrous)N-Acetylmuramic acid  (cytosol)
   Genes: ampD or ACZ5DL_RS05980

16. UDP-N-acetylmuramate:L-alanyl-gamma-D-glutamyl-meso-diaminopimelate-D-alanine ligase
   L-alanine-D-glutamate-meso-2,6-diaminoheptanedioate-D-alanine + ATP + UDP-N-acetylmuramate => ADP + H+ + Phosphate + UDP-N-acetylmuramoyl-L-alanyl-D-gamma-glutamyl-meso-2,6-diaminopimelate-D-alanine  (cytosol)
   Genes: mpl

17. UDP-N-acetylmuramoyl-L-alanyl-D-gamma-glutamyl-meso-2,6-diaminopimelate-D-alanine L,D-carboxypeptidase
   H2O + UDP-N-acetylmuramoyl-L-alanyl-D-gamma-glutamyl-meso-2,6-diaminopimelate-D-alanine => D-Alanine + UDP-N-acetylmuramoyl-L-alanyl-D-gamma-glutamyl-meso-2,6-diaminopimelate  (cytosol)

18. N-Acetyl-D-glucosamine(anhydrous)N-Acetylmuramyl-tetrapeptide beta -1,4-N-acetylglucosaminidase
   N-Acetyl-D-glucosamine(anhydrous)N-Acetylmuramyl-tetrapeptide + H2O => N-Acetyl-D-glucosamine + 1,6-anhydrous-N-Acetylmuramyl-tetrapeptide  (cytosol)
   Genes: nagZ

19. Anhydrous-N-Acetylmuramyl-tetrapeptide amidase
   1,6-anhydrous-N-Acetylmuramyl-tetrapeptide + H2O => L-alanine-D-glutamate-meso-2,6-diaminoheptanedioate-D-alanine + 1,6-anhydrous-N-Acetylmuramate  (cytosol)
   Genes: ampD or ACZ5DL_RS05980

20. Murein D,D-endopeptidase (murein5px4p) (periplasm)
   H2O + Two disacharide linked murein units, pentapeptide crosslinked tetrapeptide (A2pm->D-ala) (middle of chain) => Two linked disacharide pentapeptide and tetrapeptide murein units (uncrosslinked, middle of chain)  (periplasm)
   Genes: pbpG or dacB

21. Murein D,D-endopeptidase (murein4px4px4p) (periplasm)
   H2O + Three disacharide linked murein units (tetrapeptide crosslinked tetrapeptide (A2pm->D-ala) & tetrapeptide corsslinked tetrapeptide (A2pm->D-ala)) (middle of chain) => Three disacharide linked murein units (tetrapeptide crosslinked tetrapeptide (A2pm->D-ala), one uncrosslinked tetrapaptide) (middle of chain)  (periplasm)
   Genes: pbpG or dacB

22. Murein lytic transglycosylase (murein4px4p4p) (periplasm)
   Three disacharide linked murein units (tetrapeptide crosslinked tetrapeptide (A2pm->D-ala), one uncrosslinked tetrapaptide) (middle of chain) => N-Acetyl-D-glucosamine(anhydrous)N-Acetylmuramyl-tetrapeptide + Two disacharide linked murein units, tetrapeptide corsslinked tetrapeptide (A2pm->D-ala) (middle of chain)  (periplasm)
   Genes: mltB or ACZ5DL_RS17045 or ACZ5DL_RS10260 or ACZ5DL_RS09805 or mltF

23. Murein D,D-endopeptidase (murein4px4p) (periplasm)
   H2O + Two disacharide linked murein units, tetrapeptide corsslinked tetrapeptide (A2pm->D-ala) (middle of chain) => Two linked disacharide tetrapeptide murein units (uncrosslinked, middle of chain)  (periplasm)
   Genes: pbpG or dacB

24. Murein lytic transglycosylase (murein4p4p) (periplasm)
   Two linked disacharide tetrapeptide murein units (uncrosslinked, middle of chain) => 2 N-Acetyl-D-glucosamine(anhydrous)N-Acetylmuramyl-tetrapeptide  (periplasm)
   Genes: mltB or ACZ5DL_RS17045 or ACZ5DL_RS10260 or ACZ5DL_RS09805 or mltF

25. Murein L,D-endopeptidase (murein3px3p) (periplasm)
   H2O + Two disacharide linked murein units, tripeptide crosslinked tripeptide (A2pm->A2pm) (middle of chain) => Two linked disacharide tripeptide murein units (uncrosslinked, middle of chain)  (periplasm)
   Genes: ACZ5DL_RS21910 or ACZ5DL_RS21905 or ACZ5DL_RS21400 or ACZ5DL_RS16720 or ACZ5DL_RS04930 or ACZ5DL_RS04265 or ACZ5DL_RS01965

26. Murein lytic transglycosylase (murein3p3p) (periplasm)
   Two linked disacharide tripeptide murein units (uncrosslinked, middle of chain) => 2 N-Acetyl-D-glucosamine(anhydrous)N-Acetylmuramyl-tripeptide  (periplasm)
   Genes: mltB or ACZ5DL_RS17045 or ACZ5DL_RS10260 or ACZ5DL_RS09805 or mltF

27. Murein L,D-endopeptidase (murein5px3p) (periplasm)
   H2O + Two disacharide linked murein units, pentapeptide corsslinked tripeptide (A2pm->A2pm) (middle of chain) => Two linked disacharide pentapeptide and tripeptide murein units (uncrosslinked, middle of chain)  (periplasm)
   Genes: ACZ5DL_RS21910 or ACZ5DL_RS21905 or ACZ5DL_RS21400 or ACZ5DL_RS16720 or ACZ5DL_RS04930 or ACZ5DL_RS04265 or ACZ5DL_RS01965

Subsystem: Murein Recycling